4-hydroxyacetophenone degradation in an organism or community that the file does not name
Subsystem of Faecimonas_gallistercoris_corn_gapFilled_adapted (ParkinsonLab/Chicken_microbiome), a genome-scale metabolic model of an organism or community that the file does not name. It holds 4 reactions and 1 gene.

- H2O + NAD + 4-Hydroxymuconic semialdehyde → 2 H+ + NADH + Maleylacetate in the cytosol. 4-Hydroxymuconic-semialdehyde:NAD+ oxidoreductase (EC 1.2.1.61), encoded by k141_318_11083_9659.
- H+ + NADH + Maleylacetate → NAD + 3-Oxoadipate in the cytosol. 3-oxoadipate:NAD+ oxidoreductase (EC 1.3.1.32), encoded by k141_318_11083_9659.
- H+ + NADPH + Maleylacetate → NADP + 3-Oxoadipate in the cytosol. 3-oxoadipate:NADP+ oxidoreductase (EC 1.3.1.32), encoded by k141_318_11083_9659.
- H+ + NADH + 5-Methylmaleylacetate → NAD + 2-Methyl-3-oxoadipate in the cytosol. maleylacetate reductase (EC 1.3.1.32), encoded by k141_318_11083_9659.